A KEGG organism pathway
Organism: Acidovorax carolinensis P3 (Prokaryotes > Bacteria > Betaproteobacteria > Acidovorax)
Projected from a reference pathway through KEGG orthologs, so not all of it need apply to this organism.

Reaction sequence 1
1. 3-Phospho-D-glycerate <=> 3-Phosphonooxypyruvate. 3-Phospho-D-glycerate + NAD+ <=> 3-Phosphonooxypyruvate + NADH + H+ (R01513, EC 1.1.1.95). Catalysed by D-3-phosphoglycerate dehydrogenase / 2-oxoglutarate reductase: CBP35_03620, CBP35_09870.
2. 3-Phosphonooxypyruvate <=> O-Phospho-L-serine. O-Phospho-L-serine + 2-Oxoglutarate <=> 3-Phosphonooxypyruvate + L-Glutamate (R04173, EC 2.6.1.52). Catalysed by phosphoserine aminotransferase: CBP35_10190.
3. O-Phospho-L-serine => L-Serine. O-Phospho-L-serine + H2O <=> L-Serine + Orthophosphate (R00582, EC 3.1.3.3). Catalysed by phosphoserine phosphatase: CBP35_10470.

Reaction sequence 2 (genes listed for only part of it)
1. L-Aspartate => 4-Phospho-L-aspartate. ATP + L-Aspartate <=> ADP + 4-Phospho-L-aspartate (R00480, EC 2.7.2.4). Catalysed by aspartate kinase: CBP35_11865.
2. 4-Phospho-L-aspartate => L-Aspartate 4-semialdehyde. Reaction R02291. No gene is listed for this step.
3. L-Aspartate 4-semialdehyde <=> L-Homoserine. L-Homoserine + NAD+ <=> L-Aspartate 4-semialdehyde + NADH + H+ (R01773, EC 1.1.1.3). Catalysed by homoserine dehydrogenase: CBP35_04795. Alternatively: L-Homoserine + NADP+ <=> L-Aspartate 4-semialdehyde + NADPH + H+ (R01775, EC 1.1.1.3). Catalysed by homoserine dehydrogenase: CBP35_04795.
4. L-Homoserine => O-Phospho-L-homoserine. ATP + L-Homoserine <=> ADP + O-Phospho-L-homoserine (R01771, EC 2.7.1.39). Catalysed by homoserine kinase type II: CBP35_04345.
5. O-Phospho-L-homoserine => L-Threonine. O-Phospho-L-homoserine + H2O <=> L-Threonine + Orthophosphate (R01466, EC 4.2.3.1). Catalysed by threonine synthase: CBP35_04805.

Reaction sequence 3 (genes listed for only part of it)
1. Glycine + Lipoylprotein => [Protein]-S8-aminomethyldihydrolipoyllysine + CO2. Reaction R03425. No gene is listed for this step.
2. [Protein]-S8-aminomethyldihydrolipoyllysine + Tetrahydrofolate <=> Dihydrolipoylprotein + 5,10-Methylenetetrahydrofolate + Ammonia (R04125, EC 2.1.2.10). Catalysed by glycine cleavage system T protein (aminomethyltransferase): gcvT (CBP35_08325).
3. Dihydrolipoylprotein => Lipoylprotein. Dihydrolipoylprotein + NAD+ <=> Lipoylprotein + NADH + H+ (R03815, EC 1.8.1.4). Catalysed by dihydrolipoyl dehydrogenase: CBP35_10110.
4. From the substrate of step 2: Glycine + Tetrahydrofolate => Ammonia + 5,10-Methylenetetrahydrofolate. Glycine + Tetrahydrofolate + NAD+ <=> 5,10-Methylenetetrahydrofolate + Ammonia + CO2 + NADH + H+ (R01221, EC 1.4.1.27). Catalysed by dihydrolipoyl dehydrogenase: CBP35_10110; glycine cleavage system T protein (aminomethyltransferase): gcvT; glycine cleavage system H protein: CBP35_08320.

Further reactions
Glycine <=> L-Serine. 5,10-Methylenetetrahydrofolate + Glycine + H2O <=> Tetrahydrofolate + L-Serine (R00945, EC 2.1.2.1). Catalysed by glycine hydroxymethyltransferase: glyA (CBP35_05845).
L-Serine => Pyruvate. L-Serine <=> Pyruvate + Ammonia (R00220, EC 4.3.1.17, 4.3.1.19). Catalysed by L-serine dehydratase: CBP35_11515; threonine dehydratase: CBP35_02270, CBP35_04000, CBP35_15370, CBP35_18430.
Betaine aldehyde => Betaine. Betaine aldehyde + NAD+ + H2O <=> Betaine + NADH + 2 H+ (R02565, EC 1.2.1.8). Catalysed by betaine-aldehyde dehydrogenase: CBP35_13145, CBP35_20420.
Betaine aldehyde => Betaine. Betaine aldehyde + NADP+ + H2O <=> Betaine + NADPH + 2 H+ (R02566, EC 1.2.1.8). Catalysed by betaine-aldehyde dehydrogenase: CBP35_13145, CBP35_20420.
L-Threonine => 2-Oxobutanoate. L-Threonine <=> 2-Oxobutanoate + Ammonia (R00996, EC 4.3.1.19). Catalysed by threonine dehydratase: CBP35_02270, CBP35_04000, CBP35_15370, CBP35_18430.
L-Threonine => L-2-Amino-3-oxobutanoic acid. L-Threonine + NAD+ <=> L-2-Amino-3-oxobutanoic acid + NADH + H+ (R01465, EC 1.1.1.103). Catalysed by threonine 3-dehydrogenase: CBP35_01045.
L-Serine => Phosphatidylserine. CDP-diacylglycerol + L-Serine <=> CMP + Phosphatidylserine (R01800, EC 2.7.8.8). Catalysed by CDP-diacylglycerol---serine O-phosphatidyltransferase: CBP35_06380, CBP35_18545.
L-Serine => L-Tryptophan. L-Serine + Indoleglycerol phosphate <=> L-Tryptophan + D-Glyceraldehyde 3-phosphate + H2O (R02722, EC 4.2.1.20). Catalysed by tryptophan synthase alpha chain: CBP35_04665; tryptophan synthase beta chain: CBP35_04670.
D-Glycerate <=> Hydroxypyruvate. D-Glycerate + NAD+ <=> Hydroxypyruvate + NADH + H+ (R01388, EC 1.1.1.81). Catalysed by glyoxylate/hydroxypyruvate/2-ketogluconate reductase: CBP35_10285; glyoxylate/hydroxypyruvate reductase: CBP35_02700.
D-Glycerate <=> Hydroxypyruvate. D-Glycerate + NADP+ <=> Hydroxypyruvate + NADPH + H+ (R01392, EC 1.1.1.79, 1.1.1.81). Catalysed by glyoxylate/hydroxypyruvate/2-ketogluconate reductase: CBP35_10285; glyoxylate/hydroxypyruvate reductase: CBP35_02700.
D-Glycerate => 2-Phospho-D-glycerate. D-Glycerate + ATP <=> 2-Phospho-D-glycerate + ADP (R08572, EC 2.7.1.165). Catalysed by glycerate 2-kinase: CBP35_08085, CBP35_13940.
2-Phospho-D-glycerate <=> 3-Phospho-D-glycerate (R01518, EC 5.4.2.11). Catalysed by 2,3-bisphosphoglycerate-dependent phosphoglycerate mutase: gpmA (CBP35_14410); 2,3-bisphosphoglycerate-dependent phosphoglycerate mutase: CBP35_03725, CBP35_16155.

The pathway described above: Glycine, serine and threonine metabolism - Acidovorax carolinensis P3
KEGG pathway acis00260
Class: Metabolism > Amino acid metabolism

Modules complete in this genome
Serine biosynthesis, glycerate-3P => serine (M00020)
